ATLASmodel_new (apachecolab/GEM-Generation-Pipeline): Reactions with no subsystem (part 387 of 453)
Organism: an organism or community that the file does not name
133845 reactions.

112594. R104597
   4-Amino-5-hydroxymethyl-2-methylpyrimidine + 1-(5-Phosphoribosyl)imidazole-4-acetate <=> 4-Amino-2-methyl-5-phosphomethylpyrimidine + (1-Ribosylimidazole)-4-acetate

112595. R104601
   4-Amino-5-hydroxymethyl-2-methylpyrimidine + 5'-Phospho-DNA <=> DNA + 4-Amino-2-methyl-5-phosphomethylpyrimidine

112596. R104604
   4-Amino-5-hydroxymethyl-2-methylpyrimidine + Cytidine 2'-phosphate <=> Cytidine + 4-Amino-2-methyl-5-phosphomethylpyrimidine

112597. R104613
   4-Amino-5-hydroxymethyl-2-methylpyrimidine + (6S)-6beta-Hydroxy-1,4,5,6-tetrahydronicotinamide-adenine dinucleotide phosphate <=> 4-Amino-2-methyl-5-phosphomethylpyrimidine + (6S)-6beta-Hydroxy-1,4,5,6-tetrahydronicotinamide-adenine dinucleotide

112598. R104614
   4-Amino-5-hydroxymethyl-2-methylpyrimidine + 2,3,2'3'-Tetrakis(3-hydroxytetradecanoyl)-D-glucosaminyl-1,6-beta-D-glucosamine 1,4'-bisphosphate <=> 4-Amino-2-methyl-5-phosphomethylpyrimidine + Lipid A disaccharide

112599. R104622
   4-Amino-5-hydroxymethyl-2-methylpyrimidine + Nucleoside 2'-phosphate <=> Nucleoside + 4-Amino-2-methyl-5-phosphomethylpyrimidine

112600. R104624
   4-Amino-5-hydroxymethyl-2-methylpyrimidine + 3'-Phosphopolynucleotide <=> tRNA + 4-Amino-2-methyl-5-phosphomethylpyrimidine

112601. R104625
   4-Amino-5-hydroxymethyl-2-methylpyrimidine + D-Erythritol 4-phosphate <=> Erythritol + 4-Amino-2-methyl-5-phosphomethylpyrimidine

112602. R104632
   4-Amino-5-hydroxymethyl-2-methylpyrimidine + Streptomycin 3''-phosphate <=> Streptomycin + 4-Amino-2-methyl-5-phosphomethylpyrimidine

112603. R104639
   4-Amino-5-hydroxymethyl-2-methylpyrimidine + 6-Phospho-beta-D-galactoside <=> beta-D-Galactoside + 4-Amino-2-methyl-5-phosphomethylpyrimidine

112604. R104640
   4-Amino-5-hydroxymethyl-2-methylpyrimidine + Adenosine 2',5'-bisphosphate <=> AMP + 4-Amino-2-methyl-5-phosphomethylpyrimidine

112605. R104641
   4-Amino-5-hydroxymethyl-2-methylpyrimidine + Adenosine 2',5'-bisphosphate <=> Adenosine 2'-phosphate + 4-Amino-2-methyl-5-phosphomethylpyrimidine

112606. R104642
   4-Amino-5-hydroxymethyl-2-methylpyrimidine + 5-Fluorodeoxyuridine monophosphate <=> 4-Amino-2-methyl-5-phosphomethylpyrimidine + 5-Fluorodeoxyuridine

112607. R104649
   4-Amino-5-hydroxymethyl-2-methylpyrimidine + 2-Deoxy-D-ribose 1,5-bisphosphate <=> 2-Deoxy-D-ribose 1-phosphate + 4-Amino-2-methyl-5-phosphomethylpyrimidine

112608. R104657
   4-Amino-5-hydroxymethyl-2-methylpyrimidine + Dihydroneopterin phosphate <=> 4-Amino-2-methyl-5-phosphomethylpyrimidine + 2-Amino-4-hydroxy-6-(D-erythro-1,2,3-trihydroxypropyl)-7,8-dihydropteridine

112609. R104660
   4-Amino-5-hydroxymethyl-2-methylpyrimidine + 1-Phosphatidyl-D-myo-inositol 4,5-bisphosphate <=> 1-Phosphatidyl-1D-myo-inositol 3-phosphate + 4-Amino-2-methyl-5-phosphomethylpyrimidine

112610. R104698
   4-Amino-5-hydroxymethyl-2-methylpyrimidine + 1-Phosphatidyl-1D-myo-inositol 3,5-bisphosphate <=> 1-Phosphatidyl-1D-myo-inositol 3-phosphate + 4-Amino-2-methyl-5-phosphomethylpyrimidine

112611. R105779
   XDP + 1-Phosphatidyl-D-myo-inositol 4,5-bisphosphate <=> XTP + 1-Phosphatidyl-1D-myo-inositol 3-phosphate

112612. R105815
   XDP + 1-Phosphatidyl-1D-myo-inositol 3,5-bisphosphate <=> XTP + 1-Phosphatidyl-1D-myo-inositol 3-phosphate

112613. R106121
   dUDP + 1-Phosphatidyl-D-myo-inositol 4,5-bisphosphate <=> dUTP + 1-Phosphatidyl-1D-myo-inositol 3-phosphate

112614. R106157
   dUDP + 1-Phosphatidyl-1D-myo-inositol 3,5-bisphosphate <=> dUTP + 1-Phosphatidyl-1D-myo-inositol 3-phosphate

112615. R106478
   3'-AMP + 1-Phosphatidyl-D-myo-inositol 4,5-bisphosphate <=> Adenosine 3',5'-bisphosphate + 1-Phosphatidyl-1D-myo-inositol 3-phosphate

112616. R106492
   3'-AMP + 1-Phosphatidyl-1D-myo-inositol 3,5-bisphosphate <=> Adenosine 3',5'-bisphosphate + 1-Phosphatidyl-1D-myo-inositol 3-phosphate

112617. R106765
   Phytol + 1-Phosphatidyl-1D-myo-inositol 3,5-bisphosphate <=> 1-Phosphatidyl-1D-myo-inositol 3-phosphate + Phytyl phosphate

112618. R106730
   Phytol + 3'-Deoxydihydrostreptomycin 6,3''-bis-phosphate <=> 3'-Deoxydihydrostreptomycin 3''-phosphate + Phytyl phosphate

112619. R106731
   Phytol + 3'-Deoxydihydrostreptomycin 3''-phosphate <=> 3'-Deoxydihydrostreptomycin + Phytyl phosphate

112620. R106733
   Phytol + 1-(5'-Phosphoribosyl)-5-amino-4-imidazolecarboxamide <=> Acadesine + Phytyl phosphate

112621. R106734
   Phytol + alpha-D-Galactosyl-(1,1')-sn-glycerol 3-phosphate <=> 3-beta-D-Galactosyl-sn-glycerol + Phytyl phosphate

112622. R106735
   Phytol + 3'-Deoxydihydrostreptomycin 3'alpha,6-bisphosphate <=> 3'-Deoxydihydrostreptomycin 6-phosphate + Phytyl phosphate

112623. R104280
   3'-Deoxydihydrostreptomycin 6-phosphate + Nicotinic acid adenine dinucleotide phosphate <=> Deamino-NAD+ + 3'-Deoxydihydrostreptomycin 3'alpha,6-bisphosphate

112624. R104668
   4-Amino-5-hydroxymethyl-2-methylpyrimidine + 3'-Deoxydihydrostreptomycin 3'alpha,6-bisphosphate <=> 3'-Deoxydihydrostreptomycin 6-phosphate + 4-Amino-2-methyl-5-phosphomethylpyrimidine

112625. R104662
   4-Amino-5-hydroxymethyl-2-methylpyrimidine + 3'-Deoxydihydrostreptomycin 6,3''-bis-phosphate <=> 3'-Deoxydihydrostreptomycin 6-phosphate + 4-Amino-2-methyl-5-phosphomethylpyrimidine

112626. R105781
   XDP + 3'-Deoxydihydrostreptomycin 6,3''-bis-phosphate <=> XTP + 3'-Deoxydihydrostreptomycin 6-phosphate

112627. R105787
   XDP + 3'-Deoxydihydrostreptomycin 3'alpha,6-bisphosphate <=> XTP + 3'-Deoxydihydrostreptomycin 6-phosphate

112628. R106123
   dUDP + 3'-Deoxydihydrostreptomycin 6,3''-bis-phosphate <=> dUTP + 3'-Deoxydihydrostreptomycin 6-phosphate

112629. R106129
   dUDP + 3'-Deoxydihydrostreptomycin 3'alpha,6-bisphosphate <=> dUTP + 3'-Deoxydihydrostreptomycin 6-phosphate

112630. R106479
   3'-AMP + 3'-Deoxydihydrostreptomycin 6,3''-bis-phosphate <=> Adenosine 3',5'-bisphosphate + 3'-Deoxydihydrostreptomycin 6-phosphate

112631. R106899
   Salicin + 3'-Deoxydihydrostreptomycin 6,3''-bis-phosphate <=> 3'-Deoxydihydrostreptomycin 6-phosphate + Salicin 6-phosphate

112632. R107111
   Sorbose + 3'-Deoxydihydrostreptomycin 6,3''-bis-phosphate <=> 3'-Deoxydihydrostreptomycin 6-phosphate + Sorbose 1-phosphate

112633. R107329
   Geraniol + 3'-Deoxydihydrostreptomycin 6,3''-bis-phosphate <=> Polyprenyl phosphate + 3'-Deoxydihydrostreptomycin 6-phosphate

112634. R107335
   Geraniol + 3'-Deoxydihydrostreptomycin 3'alpha,6-bisphosphate <=> Polyprenyl phosphate + 3'-Deoxydihydrostreptomycin 6-phosphate

112635. R107659
   Viomycin + 3'-Deoxydihydrostreptomycin 6,3''-bis-phosphate <=> 3'-Deoxydihydrostreptomycin 6-phosphate + O-Phosphoviomycin

112636. R107665
   Viomycin + 3'-Deoxydihydrostreptomycin 3'alpha,6-bisphosphate <=> 3'-Deoxydihydrostreptomycin 6-phosphate + O-Phosphoviomycin

112637. R107786
   Galactose + 3'-Deoxydihydrostreptomycin 6,3''-bis-phosphate <=> 3'-Deoxydihydrostreptomycin 6-phosphate + Aldohexose 6-phosphate

112638. R108208
   Threonate + 3'-Deoxydihydrostreptomycin 6,3''-bis-phosphate <=> 3'-Deoxydihydrostreptomycin 6-phosphate + 4-Phospho-D-erythronate

112639. R108342
   Destomysin + 3'-Deoxydihydrostreptomycin 6,3''-bis-phosphate <=> 3'-Deoxydihydrostreptomycin 6-phosphate + 7''-O-Phosphohygromycin

112640. R108644
   Nebularine + 3'-Deoxydihydrostreptomycin 6,3''-bis-phosphate <=> 3'-Deoxydihydrostreptomycin 6-phosphate + Purine mononucleotide

112641. R108867
   Xanthosine + 3'-Deoxydihydrostreptomycin 6,3''-bis-phosphate <=> Xanthosine 5'-phosphate + 3'-Deoxydihydrostreptomycin 6-phosphate

112642. R108942
   Deoxyribose + 3'-Deoxydihydrostreptomycin 6,3''-bis-phosphate <=> 2-Deoxy-D-ribose 5-phosphate + 3'-Deoxydihydrostreptomycin 6-phosphate

112643. R109114
   1-Acylglycerol + 3'-Deoxydihydrostreptomycin 6,3''-bis-phosphate <=> 1-Acyl-sn-glycerol 3-phosphate + 3'-Deoxydihydrostreptomycin 6-phosphate

112644. R109245
   D-Hamamelose + 3'-Deoxydihydrostreptomycin 6,3''-bis-phosphate <=> 3'-Deoxydihydrostreptomycin 6-phosphate + D-Hamamelose 2(1)-phosphate

112645. R109251
   D-Hamamelose + 3'-Deoxydihydrostreptomycin 3'alpha,6-bisphosphate <=> 3'-Deoxydihydrostreptomycin 6-phosphate + D-Hamamelose 2(1)-phosphate

112646. R109519
   D-Erythrulose + 3'-Deoxydihydrostreptomycin 6,3''-bis-phosphate <=> 3'-Deoxydihydrostreptomycin 6-phosphate + Erythrulose 1-phosphate

112647. R109521
   D-Erythrulose + 3'-Deoxydihydrostreptomycin 6,3''-bis-phosphate <=> 3'-Deoxydihydrostreptomycin 6-phosphate + D-Erythrulose 4-phosphate

112648. R110066
   (5')ppPur-mRNA + 3'-Deoxydihydrostreptomycin 6,3''-bis-phosphate <=> 3'-Deoxydihydrostreptomycin 6-phosphate + 5'-Triphospho-[mRNA]

112649. R110072
   (5')ppPur-mRNA + 3'-Deoxydihydrostreptomycin 3'alpha,6-bisphosphate <=> 3'-Deoxydihydrostreptomycin 6-phosphate + 5'-Triphospho-[mRNA]

112650. R110308
   2-Acylglycerol + 3'-Deoxydihydrostreptomycin 6,3''-bis-phosphate <=> 3'-Deoxydihydrostreptomycin 6-phosphate + 2-Acyl-sn-glycerol 3-phosphate

112651. R110509
   Deoxynucleoside + 3'-Deoxydihydrostreptomycin 6,3''-bis-phosphate <=> Deoxyribonucleotide + 3'-Deoxydihydrostreptomycin 6-phosphate

112652. R110791
   O-Alkylglycerone + 3'-Deoxydihydrostreptomycin 6,3''-bis-phosphate <=> 3'-Deoxydihydrostreptomycin 6-phosphate + O-Alkylglycerone phosphate

112653. R111002
   L-Seryl-tRNA(Ser) + 3'-Deoxydihydrostreptomycin 6,3''-bis-phosphate <=> 3'-Deoxydihydrostreptomycin 6-phosphate + O-Phosphoseryl-tRNA(Sec)

112654. R111368
   1-Alkyl-sn-glycerol + 3'-Deoxydihydrostreptomycin 6,3''-bis-phosphate <=> 3'-Deoxydihydrostreptomycin 6-phosphate + 1-Alkyl-sn-glycero-3-phosphate

112655. R111608
   Decaprenol phosphate + 3'-Deoxydihydrostreptomycin 6,3''-bis-phosphate <=> 3'-Deoxydihydrostreptomycin 6-phosphate + di-trans,poly-cis-Decaprenyl diphosphate

112656. R111618
   Decaprenol phosphate + 3'-Deoxydihydrostreptomycin 3'alpha,6-bisphosphate <=> 3'-Deoxydihydrostreptomycin 6-phosphate + di-trans,poly-cis-Decaprenyl diphosphate

112657. R112051
   N-Glycolyl-D-glucosamine + 3'-Deoxydihydrostreptomycin 6,3''-bis-phosphate <=> 3'-Deoxydihydrostreptomycin 6-phosphate + N-Glycolyl-D-mannosamine 6-phosphate

112658. R112131
   Nicotinamide-beta-riboside + 3'-Deoxydihydrostreptomycin 6,3''-bis-phosphate <=> Nicotinamide D-ribonucleotide + 3'-Deoxydihydrostreptomycin 6-phosphate

112659. R112217
   Pyrimidine nucleoside + 3'-Deoxydihydrostreptomycin 6,3''-bis-phosphate <=> 3'-Deoxydihydrostreptomycin 6-phosphate + Pyrimidine 5'-nucleotide

112660. R112578
   1-Alkyl-2-acylglycerol + 3'-Deoxydihydrostreptomycin 6,3''-bis-phosphate <=> 3'-Deoxydihydrostreptomycin 6-phosphate + 2-Acyl-1-alkyl-sn-glycero-3-phosphate

112661. R112761
   2-Carboxy-D-arabinitol + 3'-Deoxydihydrostreptomycin 6,3''-bis-phosphate <=> 3'-Deoxydihydrostreptomycin 6-phosphate + 2-Carboxy-D-arabinitol 1-phosphate

112662. R112767
   2-Carboxy-D-arabinitol + 3'-Deoxydihydrostreptomycin 3'alpha,6-bisphosphate <=> 3'-Deoxydihydrostreptomycin 6-phosphate + 2-Carboxy-D-arabinitol 1-phosphate

112663. R112935
   5'-Phosphodinucleotide + 3'-Deoxydihydrostreptomycin 3'alpha,6-bisphosphate <=> 3'-Deoxydihydrostreptomycin 6-phosphate + Oligonucleotide 5'-diphosphate

112664. R113132
   beta-D-Fructose 2-phosphate + 3'-Deoxydihydrostreptomycin 6,3''-bis-phosphate <=> beta-D-Fructose 2,6-bisphosphate + 3'-Deoxydihydrostreptomycin 6-phosphate

112665. R113200
   Glycerophosphoglycerol + 3'-Deoxydihydrostreptomycin 6,3''-bis-phosphate <=> 3'-Deoxydihydrostreptomycin 6-phosphate + (Glycerophosphate)n

112666. R127802
   H2O + 3'-Deoxydihydrostreptomycin 6-phosphate <=> Orthophosphate + 3'-Deoxydihydrostreptomycin

112667. R106125
   dUDP + 3'-Deoxydihydrostreptomycin 3''-phosphate <=> dUTP + 3'-Deoxydihydrostreptomycin

112668. R106481
   3'-AMP + 3'-Deoxydihydrostreptomycin 3''-phosphate <=> Adenosine 3',5'-bisphosphate + 3'-Deoxydihydrostreptomycin

112669. R106901
   Salicin + 3'-Deoxydihydrostreptomycin 3''-phosphate <=> 3'-Deoxydihydrostreptomycin + Salicin 6-phosphate

112670. R107113
   Sorbose + 3'-Deoxydihydrostreptomycin 3''-phosphate <=> Sorbose 1-phosphate + 3'-Deoxydihydrostreptomycin

112671. R107095
   Sorbose + Dihydrostreptomycin 3''-phosphate <=> Dihydrostreptomycin + Sorbose 1-phosphate

112672. R107097
   Sorbose + S-Methyl-3-phospho-1-thio-D-glycerate <=> Sorbose 1-phosphate + S-Methyl-1-thio-D-glycerate

112673. R107102
   Sorbose + Dihydroneopterin phosphate <=> Sorbose 1-phosphate + 2-Amino-4-hydroxy-6-(D-erythro-1,2,3-trihydroxypropyl)-7,8-dihydropteridine

112674. R107107
   Sorbose + 1-Phosphatidyl-D-myo-inositol 4,5-bisphosphate <=> Sorbose 1-phosphate + 1-Phosphatidyl-1D-myo-inositol 3-phosphate

112675. R107109
   Sorbose + 2-(alpha-D-Galactosyl)-sn-glycerol 3-phosphate <=> Sorbose 1-phosphate + 2-(beta-D-Glucosyl)-sn-glycerol

112676. R107112
   Sorbose + 3'-Deoxydihydrostreptomycin 6,3''-bis-phosphate <=> Sorbose 1-phosphate + 3'-Deoxydihydrostreptomycin 3''-phosphate

112677. R107116
   Sorbose + 1-(5'-Phosphoribosyl)-5-amino-4-imidazolecarboxamide <=> Sorbose 1-phosphate + Acadesine

112678. R107118
   Sorbose + alpha-D-Galactosyl-(1,1')-sn-glycerol 3-phosphate <=> Sorbose 1-phosphate + 3-beta-D-Galactosyl-sn-glycerol

112679. R107125
   Sorbose + N1-(5-Phospho-alpha-D-ribosyl)-5,6-dimethylbenzimidazole <=> Sorbose 1-phosphate + alpha-Ribazole

112680. R107132
   Sorbose + 2-Acyl-1-alkyl-sn-glycero-3-phosphate <=> Sorbose 1-phosphate + 1-Alkyl-2-acylglycerol

112681. R107133
   Sorbose + Purine mononucleotide <=> Nebularine + Sorbose 1-phosphate

112682. R105791
   XDP + Purine mononucleotide <=> XTP + Nebularine

112683. R106133
   dUDP + Purine mononucleotide <=> dUTP + Nebularine

112684. R106740
   Phytol + Purine mononucleotide <=> Nebularine + Phytyl phosphate

112685. R106908
   Salicin + Purine mononucleotide <=> Nebularine + Salicin 6-phosphate

112686. R107341
   Geraniol + Purine mononucleotide <=> Polyprenyl phosphate + Nebularine

112687. R107669
   Viomycin + Purine mononucleotide <=> Nebularine + O-Phosphoviomycin

112688. R107795
   Galactose + Purine mononucleotide <=> Nebularine + Aldohexose 6-phosphate

112689. R108217
   Threonate + Purine mononucleotide <=> Nebularine + 4-Phospho-D-erythronate

112690. R108351
   Destomysin + Purine mononucleotide <=> Nebularine + 7''-O-Phosphohygromycin

112691. R108561
   Nebularine + (9S,10S)-10-Hydroxy-9-(phosphonooxy)octadecanoate <=> Purine mononucleotide + (9R,10R)-Dihydroxyoctadecanoic acid

112692. R108568
   Nebularine + 2-O-(6-Phospho-alpha-mannosyl)-D-glycerate <=> Purine mononucleotide + 2(alpha-D-Mannosyl)-D-glycerate

112693. R108571
   Nebularine + 4-O-Phosphohygromycin B <=> Destomysin + Purine mononucleotide

112694. R108290
   Destomysin + Dihydrostreptomycin 6,3''-bis-phosphate <=> 7''-O-Phosphohygromycin + Dihydrostreptomycin 3''-phosphate

112695. R108291
   Destomysin + N-Acetyl-D-glucosamine 1,6-bisphosphate <=> N-Acetyl-D-glucosamine 6-phosphate + 7''-O-Phosphohygromycin

112696. R108292
   Destomysin + N-Acetyl-D-glucosamine 1,6-bisphosphate <=> 7''-O-Phosphohygromycin + N-Acetyl-D-glucosamine 1-phosphate

112697. R108293
   Destomysin + L-Fucose 1-phosphate <=> L-Rhamnose + 7''-O-Phosphohygromycin

112698. R108294
   Destomysin + Uridine 2'-phosphate <=> Uridine + 7''-O-Phosphohygromycin

112699. R108295
   Destomysin + 1-(5-Phosphoribosyl)imidazole-4-acetate <=> 7''-O-Phosphohygromycin + (1-Ribosylimidazole)-4-acetate

112700. R108296
   Destomysin + ADPribose 2'-phosphate <=> ADP-ribose + 7''-O-Phosphohygromycin

112701. R108298
   Destomysin + Cytidine 2'-phosphate <=> Cytidine + 7''-O-Phosphohygromycin

112702. R108302
   Destomysin + Shikimate 3-phosphate <=> Shikimate + 7''-O-Phosphohygromycin

112703. R108304
   Destomysin + (6S)-6beta-Hydroxy-1,4,5,6-tetrahydronicotinamide-adenine dinucleotide phosphate <=> 7''-O-Phosphohygromycin + (6S)-6beta-Hydroxy-1,4,5,6-tetrahydronicotinamide-adenine dinucleotide

112704. R108305
   Destomysin + 2,3,2'3'-Tetrakis(3-hydroxytetradecanoyl)-D-glucosaminyl-1,6-beta-D-glucosamine 1,4'-bisphosphate <=> 7''-O-Phosphohygromycin + Lipid A disaccharide

112705. R108307
   Destomysin + 3-Phospho-D-erythronate <=> Threonate + 7''-O-Phosphohygromycin

112706. R108185
   Threonate + Streptomycin 3''-phosphate <=> Streptomycin + 4-Phospho-D-erythronate

112707. R108187
   Threonate + D-Galactosamine 1-phosphate <=> D-Glucosamine + 4-Phospho-D-erythronate

112708. R108190
   Threonate + 2-Deoxystreptamine phospahte <=> 2-Deoxystreptamine + 4-Phospho-D-erythronate

112709. R107646
   Viomycin + 2-Deoxystreptamine 4-phosphate <=> O-Phosphoviomycin + 2-Deoxystreptamine

112710. R107648
   Viomycin + 2-Deoxy-D-ribose 1,5-bisphosphate <=> 2-Deoxy-D-ribose 1-phosphate + O-Phosphoviomycin

112711. R107649
   Viomycin + S-Methyl-5-thio-D-ribose 1-phosphate <=> O-Phosphoviomycin + 5-Methylthio-D-ribose

112712. R107650
   Viomycin + Dihydrostreptomycin 3''-phosphate <=> Dihydrostreptomycin + O-Phosphoviomycin

112713. R107651
   Viomycin + S-Methyl-3-phospho-1-thio-D-glycerate <=> O-Phosphoviomycin + S-Methyl-1-thio-D-glycerate

112714. R107654
   Viomycin + Dihydroneopterin phosphate <=> O-Phosphoviomycin + 2-Amino-4-hydroxy-6-(D-erythro-1,2,3-trihydroxypropyl)-7,8-dihydropteridine

112715. R107657
   Viomycin + 1-Phosphatidyl-D-myo-inositol 4,5-bisphosphate <=> O-Phosphoviomycin + 1-Phosphatidyl-1D-myo-inositol 3-phosphate

112716. R107658
   Viomycin + 2-(alpha-D-Galactosyl)-sn-glycerol 3-phosphate <=> O-Phosphoviomycin + 2-(beta-D-Glucosyl)-sn-glycerol

112717. R107660
   Viomycin + 3'-Deoxydihydrostreptomycin 6,3''-bis-phosphate <=> O-Phosphoviomycin + 3'-Deoxydihydrostreptomycin 3''-phosphate

112718. R107661
   Viomycin + 3'-Deoxydihydrostreptomycin 3''-phosphate <=> O-Phosphoviomycin + 3'-Deoxydihydrostreptomycin

112719. R107663
   Viomycin + 1-(5'-Phosphoribosyl)-5-amino-4-imidazolecarboxamide <=> O-Phosphoviomycin + Acadesine

112720. R107664
   Viomycin + alpha-D-Galactosyl-(1,1')-sn-glycerol 3-phosphate <=> O-Phosphoviomycin + 3-beta-D-Galactosyl-sn-glycerol

112721. R107666
   Viomycin + N1-(5-Phospho-alpha-D-ribosyl)-5,6-dimethylbenzimidazole <=> O-Phosphoviomycin + alpha-Ribazole

112722. R107668
   Viomycin + 2-Acyl-1-alkyl-sn-glycero-3-phosphate <=> O-Phosphoviomycin + 1-Alkyl-2-acylglycerol

112723. R107670
   Viomycin + Sphingosine 1-phosphate <=> Sphingosine + O-Phosphoviomycin

112724. R107671
   Viomycin + N-Acetylneuraminate 9-phosphate <=> N-Acetylneuraminate + O-Phosphoviomycin

112725. R107672
   Viomycin + 3'-Phosphoadenylylselenate <=> O-Phosphoviomycin + Adenylylselenate

112726. R107673
   Viomycin + 3'-CMP <=> Cytidine + O-Phosphoviomycin

112727. R107674
   Viomycin + N-Acetyl-O-demethylpuromycin-5'-phosphate <=> O-Phosphoviomycin + N-Acetyl-O-demethylpuromycin

112728. R107675
   Viomycin + Phosphatidylinositol-3,4,5-trisphosphate <=> O-Phosphoviomycin + 1-Phosphatidyl-D-myo-inositol 4,5-bisphosphate

112729. R107676
   Viomycin + Phosphatidylinositol-3,4,5-trisphosphate <=> O-Phosphoviomycin + 1-Phosphatidyl-1D-myo-inositol 3,5-bisphosphate

112730. R107677
   Viomycin + O-Phospho-4-hydroxy-L-threonine <=> O-Phosphoviomycin + 4-Hydroxy-L-threonine

112731. R107678
   Viomycin + Arbutin 6-phosphate <=> O-Phosphoviomycin + Arbutin

112732. R107679
   Viomycin + Salicin 6-phosphate <=> Salicin + O-Phosphoviomycin

112733. R105801
   XDP + Salicin 6-phosphate <=> XTP + Salicin

112734. R106143
   dUDP + Salicin 6-phosphate <=> dUTP + Salicin

112735. R106750
   Phytol + Salicin 6-phosphate <=> Salicin + Phytyl phosphate

112736. R106812
   Salicin + (9S,10S)-10-Hydroxy-9-(phosphonooxy)octadecanoate <=> Salicin 6-phosphate + (9R,10R)-Dihydroxyoctadecanoic acid

112737. R106819
   Salicin + 2-O-(6-Phospho-alpha-mannosyl)-D-glycerate <=> Salicin 6-phosphate + 2(alpha-D-Mannosyl)-D-glycerate

112738. R106823
   Salicin + 4-O-Phospho-alpha-Kdo-(2->6)-lipid IVA <=> 3-Deoxy-D-manno-octulosonyl-lipid IV(A) + Salicin 6-phosphate

112739. R105691
   XDP + 4-O-Phospho-alpha-Kdo-(2->6)-lipid IVA <=> XTP + 3-Deoxy-D-manno-octulosonyl-lipid IV(A)

112740. R106033
   dUDP + 4-O-Phospho-alpha-Kdo-(2->6)-lipid IVA <=> dUTP + 3-Deoxy-D-manno-octulosonyl-lipid IV(A)

112741. R106018
   dUDP + 3-Dehydro-L-gulonate 6-phosphate <=> dUTP + 3-Dehydro-L-gulonate

112742. R106020
   dUDP + L-Ascorbate 6-phosphate <=> Ascorbate + dUTP

112743. R106021
   dUDP + (9S,10S)-10-Hydroxy-9-(phosphonooxy)octadecanoate <=> dUTP + (9R,10R)-Dihydroxyoctadecanoic acid

112744. R106022
   dUDP + Sucrose 6-phosphate <=> Sucrose + dUTP

112745. R106029
   dUDP + 2-O-(6-Phospho-alpha-mannosyl)-D-glycerate <=> dUTP + 2(alpha-D-Mannosyl)-D-glycerate

112746. R106036
   dUDP + 3-Dehydro-D-glucose 6-phosphate <=> dUTP + 3-Keto-beta-D-galactose

112747. R104793
   Dihydrostreptomycin 3'alpha,6-bisphosphate + 3-Keto-beta-D-galactose <=> Dihydrostreptomycin 3'alpha-phosphate + 3-Dehydro-D-glucose 6-phosphate

112748. R105216
   1D-myo-Inositol 1,3,4,5,6-pentakisphosphate + 3-Keto-beta-D-galactose <=> 1D-myo-Inositol 1,3,4,6-tetrakisphosphate + 3-Dehydro-D-glucose 6-phosphate

112749. R105217
   1D-myo-Inositol 1,3,4,5,6-pentakisphosphate + 3-Keto-beta-D-galactose <=> 1D-myo-Inositol 3,4,5,6-tetrakisphosphate + 3-Dehydro-D-glucose 6-phosphate

112750. R105512
   1-Guanidino-1-deoxy-scyllo-inositol 4-phosphate + 3-Keto-beta-D-galactose <=> 1-Guanidino-1-deoxy-scyllo-inositol + 3-Dehydro-D-glucose 6-phosphate

112751. R105694
   XDP + 3-Dehydro-D-glucose 6-phosphate <=> XTP + 3-Keto-beta-D-galactose

112752. R106396
   3'-AMP + 3-Keto-beta-D-galactose <=> Adenosine + 3-Dehydro-D-glucose 6-phosphate

112753. R106580
   3'-UMP + 3-Keto-beta-D-galactose <=> Uridine + 3-Dehydro-D-glucose 6-phosphate

112754. R106826
   Salicin + 3-Dehydro-D-glucose 6-phosphate <=> 3-Keto-beta-D-galactose + Salicin 6-phosphate

112755. R107237
   Geraniol + 3-Dehydro-D-glucose 6-phosphate <=> Polyprenyl phosphate + 3-Keto-beta-D-galactose

112756. R108575
   Nebularine + 3-Dehydro-D-glucose 6-phosphate <=> Purine mononucleotide + 3-Keto-beta-D-galactose

112757. R108572
   Nebularine + 4-O-Phospho-alpha-Kdo-(2->6)-lipid IVA <=> Purine mononucleotide + 3-Deoxy-D-manno-octulosonyl-lipid IV(A)

112758. R108576
   Nebularine + Phospho-anandamide <=> Purine mononucleotide + Anandamide

112759. R108578
   Nebularine + UDP-N-acetyl-alpha-D-glucosamine 3'-phosphate <=> UDP-N-acetyl-alpha-D-glucosamine|UDP-N-acetyl-D-glucosamine|UDP-N-acetylglucosamine| + Purine mononucleotide

112760. R108581
   Nebularine + 6-Phospho-D-glucosaminate <=> 2-Amino-2-deoxy-D-gluconate + Purine mononucleotide

112761. R109167
   D-Hamamelose + 6-Phospho-D-glucosaminate <=> D-Hamamelose 2(1)-phosphate + 2-Amino-2-deoxy-D-gluconate

112762. R109157
   D-Hamamelose + 4-O-Phosphohygromycin B <=> Destomysin + D-Hamamelose 2(1)-phosphate

112763. R108310
   Destomysin + Nucleoside 2'-phosphate <=> Nucleoside + 7''-O-Phosphohygromycin

112764. R108312
   Destomysin + 3'-Phosphopolynucleotide <=> tRNA + 7''-O-Phosphohygromycin

112765. R108313
   Destomysin + Deoxy-5-methylcytidylate <=> 7''-O-Phosphohygromycin + 5-Methyl-2'-deoxycytidine

112766. R108319
   Destomysin + Streptomycin 3''-phosphate <=> Streptomycin + 7''-O-Phosphohygromycin

112767. R108321
   Destomysin + D-Galactosamine 1-phosphate <=> D-Glucosamine + 7''-O-Phosphohygromycin

112768. R108323
   Destomysin + alpha-D-Glucose 3-phosphate <=> D-Glucose + 7''-O-Phosphohygromycin

112769. R108324
   Destomysin + 2-Deoxystreptamine phospahte <=> 2-Deoxystreptamine + 7''-O-Phosphohygromycin

112770. R107768
   Galactose + 2-Deoxystreptamine phospahte <=> 2-Deoxystreptamine + Aldohexose 6-phosphate

112771. R107774
   Galactose + 2-Deoxystreptamine 4-phosphate <=> 2-Deoxystreptamine + Aldohexose 6-phosphate

112772. R107861
   Linamarin + 2'-Deamino-2'-hydroxyparomamine <=> 2-Deoxystreptamine + Linustatin

112773. R108018
   Stachyose + 2'-Deamino-2'-hydroxyparomamine <=> 2-Deoxystreptamine + Verbascose

112774. R108196
   Threonate + 2-Deoxystreptamine 4-phosphate <=> 2-Deoxystreptamine + 4-Phospho-D-erythronate

112775. R108330
   Destomysin + 2-Deoxystreptamine 4-phosphate <=> 2-Deoxystreptamine + 7''-O-Phosphohygromycin

112776. R108454
   Galactogen + 2'-Deamino-2'-hydroxyparomamine <=> 2-Deoxystreptamine + (1->6)-beta-D-Galactosylgalactogen

112777. R108626
   Nebularine + 2-Deoxystreptamine phospahte <=> 2-Deoxystreptamine + Purine mononucleotide

112778. R108632
   Nebularine + 2-Deoxystreptamine 4-phosphate <=> 2-Deoxystreptamine + Purine mononucleotide

112779. R108685
   Paromamine + Tricalcium phosphate <=> Orthophosphate + 2-Deoxystreptamine + D-Galactosamine 1-phosphate

112780. R108855
   Xanthosine + 2-Deoxystreptamine phospahte <=> Xanthosine 5'-phosphate + 2-Deoxystreptamine

112781. R108858
   Xanthosine + 2-Deoxystreptamine 4-phosphate <=> Xanthosine 5'-phosphate + 2-Deoxystreptamine

112782. R108931
   Deoxyribose + 2-Deoxystreptamine phospahte <=> 2-Deoxy-D-ribose 5-phosphate + 2-Deoxystreptamine

112783. R108934
   Deoxyribose + 2-Deoxystreptamine 4-phosphate <=> 2-Deoxy-D-ribose 5-phosphate + 2-Deoxystreptamine

112784. R109096
   1-Acylglycerol + 2-Deoxystreptamine phospahte <=> 1-Acyl-sn-glycerol 3-phosphate + 2-Deoxystreptamine

112785. R109100
   1-Acylglycerol + 2-Deoxystreptamine 4-phosphate <=> 1-Acyl-sn-glycerol 3-phosphate + 2-Deoxystreptamine

112786. R109223
   D-Hamamelose + 2-Deoxystreptamine phospahte <=> 2-Deoxystreptamine + D-Hamamelose 2(1)-phosphate

112787. R109232
   D-Hamamelose + 2-Deoxystreptamine 4-phosphate <=> 2-Deoxystreptamine + D-Hamamelose 2(1)-phosphate

112788. R109483
   D-Erythrulose + 2-Deoxystreptamine phospahte <=> 2-Deoxystreptamine + Erythrulose 1-phosphate

112789. R109484
   D-Erythrulose + 2-Deoxystreptamine phospahte <=> 2-Deoxystreptamine + D-Erythrulose 4-phosphate

112790. R109495
   D-Erythrulose + 2-Deoxystreptamine 4-phosphate <=> 2-Deoxystreptamine + Erythrulose 1-phosphate

112791. R109496
   D-Erythrulose + 2-Deoxystreptamine 4-phosphate <=> 2-Deoxystreptamine + D-Erythrulose 4-phosphate

112792. R110044
   (5')ppPur-mRNA + 2-Deoxystreptamine phospahte <=> 2-Deoxystreptamine + 5'-Triphospho-[mRNA]

112793. R110027
   (5')ppPur-mRNA + 4-Phospho-D-erythronate <=> Threonate + 5'-Triphospho-[mRNA]

112794. R108191
   Threonate + Adenosine 2',5'-bisphosphate <=> AMP + 4-Phospho-D-erythronate

112795. R108192
   Threonate + 5-Fluorodeoxyuridine monophosphate <=> 4-Phospho-D-erythronate + 5-Fluorodeoxyuridine

112796. R108198
   Threonate + S-Methyl-5-thio-D-ribose 1-phosphate <=> 5-Methylthio-D-ribose + 4-Phospho-D-erythronate

112797. R107317
   Geraniol + S-Methyl-5-thio-D-ribose 1-phosphate <=> Polyprenyl phosphate + 5-Methylthio-D-ribose

112798. R107776
   Galactose + S-Methyl-5-thio-D-ribose 1-phosphate <=> 5-Methylthio-D-ribose + Aldohexose 6-phosphate

112799. R108332
   Destomysin + S-Methyl-5-thio-D-ribose 1-phosphate <=> 5-Methylthio-D-ribose + 7''-O-Phosphohygromycin

112800. R108634
   Nebularine + S-Methyl-5-thio-D-ribose 1-phosphate <=> 5-Methylthio-D-ribose + Purine mononucleotide

112801. R108859
   Xanthosine + S-Methyl-5-thio-D-ribose 1-phosphate <=> Xanthosine 5'-phosphate + 5-Methylthio-D-ribose

112802. R108935
   Deoxyribose + S-Methyl-5-thio-D-ribose 1-phosphate <=> 2-Deoxy-D-ribose 5-phosphate + 5-Methylthio-D-ribose

112803. R109101
   1-Acylglycerol + S-Methyl-5-thio-D-ribose 1-phosphate <=> 1-Acyl-sn-glycerol 3-phosphate + 5-Methylthio-D-ribose

112804. R109235
   D-Hamamelose + S-Methyl-5-thio-D-ribose 1-phosphate <=> 5-Methylthio-D-ribose + D-Hamamelose 2(1)-phosphate

112805. R109499
   D-Erythrulose + S-Methyl-5-thio-D-ribose 1-phosphate <=> 5-Methylthio-D-ribose + Erythrulose 1-phosphate

112806. R109500
   D-Erythrulose + S-Methyl-5-thio-D-ribose 1-phosphate <=> 5-Methylthio-D-ribose + D-Erythrulose 4-phosphate

112807. R110056
   (5')ppPur-mRNA + S-Methyl-5-thio-D-ribose 1-phosphate <=> 5-Methylthio-D-ribose + 5'-Triphospho-[mRNA]

112808. R110028
   (5')ppPur-mRNA + Erythrulose 1-phosphate <=> D-Erythrulose + 5'-Triphospho-[mRNA]

112809. R109359
   D-Erythrulose + (9S,10S)-10-Hydroxy-9-(phosphonooxy)octadecanoate <=> D-Erythrulose 4-phosphate + (9R,10R)-Dihydroxyoctadecanoic acid

112810. R109373
   D-Erythrulose + 2-O-(6-Phospho-alpha-mannosyl)-D-glycerate <=> D-Erythrulose 4-phosphate + 2(alpha-D-Mannosyl)-D-glycerate

112811. R109377
   D-Erythrulose + 4-O-Phosphohygromycin B <=> Destomysin + D-Erythrulose 4-phosphate

112812. R108325
   Destomysin + Adenosine 2',5'-bisphosphate <=> AMP + 7''-O-Phosphohygromycin

112813. R108326
   Destomysin + 5-Fluorodeoxyuridine monophosphate <=> 7''-O-Phosphohygromycin + 5-Fluorodeoxyuridine

112814. R108333
   Destomysin + Dihydrostreptomycin 3''-phosphate <=> Dihydrostreptomycin + 7''-O-Phosphohygromycin

112815. R108334
   Destomysin + S-Methyl-3-phospho-1-thio-D-glycerate <=> 7''-O-Phosphohygromycin + S-Methyl-1-thio-D-glycerate

112816. R108337
   Destomysin + Dihydroneopterin phosphate <=> 7''-O-Phosphohygromycin + 2-Amino-4-hydroxy-6-(D-erythro-1,2,3-trihydroxypropyl)-7,8-dihydropteridine

112817. R108340
   Destomysin + 1-Phosphatidyl-D-myo-inositol 4,5-bisphosphate <=> 7''-O-Phosphohygromycin + 1-Phosphatidyl-1D-myo-inositol 3-phosphate

112818. R108341
   Destomysin + 2-(alpha-D-Galactosyl)-sn-glycerol 3-phosphate <=> 7''-O-Phosphohygromycin + 2-(beta-D-Glucosyl)-sn-glycerol

112819. R108343
   Destomysin + 3'-Deoxydihydrostreptomycin 6,3''-bis-phosphate <=> 7''-O-Phosphohygromycin + 3'-Deoxydihydrostreptomycin 3''-phosphate

112820. R108344
   Destomysin + 3'-Deoxydihydrostreptomycin 3''-phosphate <=> 7''-O-Phosphohygromycin + 3'-Deoxydihydrostreptomycin

112821. R108346
   Destomysin + 1-(5'-Phosphoribosyl)-5-amino-4-imidazolecarboxamide <=> 7''-O-Phosphohygromycin + Acadesine

112822. R108347
   Destomysin + alpha-D-Galactosyl-(1,1')-sn-glycerol 3-phosphate <=> 7''-O-Phosphohygromycin + 3-beta-D-Galactosyl-sn-glycerol

112823. R108348
   Destomysin + N1-(5-Phospho-alpha-D-ribosyl)-5,6-dimethylbenzimidazole <=> 7''-O-Phosphohygromycin + alpha-Ribazole

112824. R108350
   Destomysin + 2-Acyl-1-alkyl-sn-glycero-3-phosphate <=> 1-Alkyl-2-acylglycerol + 7''-O-Phosphohygromycin

112825. R106739
   Phytol + 2-Acyl-1-alkyl-sn-glycero-3-phosphate <=> 1-Alkyl-2-acylglycerol + Phytyl phosphate

112826. R106736
   Phytol + N1-(5-Phospho-alpha-D-ribosyl)-5,6-dimethylbenzimidazole <=> alpha-Ribazole + Phytyl phosphate

112827. R106741
   Phytol + Sphingosine 1-phosphate <=> Sphingosine + Phytyl phosphate

112828. R106742
   Phytol + N-Acetylneuraminate 9-phosphate <=> N-Acetylneuraminate + Phytyl phosphate

112829. R106743
   Phytol + 3'-Phosphoadenylylselenate <=> Adenylylselenate + Phytyl phosphate

112830. R106744
   Phytol + 3'-CMP <=> Cytidine + Phytyl phosphate

112831. R106745
   Phytol + N-Acetyl-O-demethylpuromycin-5'-phosphate <=> N-Acetyl-O-demethylpuromycin + Phytyl phosphate

112832. R106746
   Phytol + Phosphatidylinositol-3,4,5-trisphosphate <=> 1-Phosphatidyl-D-myo-inositol 4,5-bisphosphate + Phytyl phosphate

112833. R106747
   Phytol + Phosphatidylinositol-3,4,5-trisphosphate <=> 1-Phosphatidyl-1D-myo-inositol 3,5-bisphosphate + Phytyl phosphate

112834. R106748
   Phytol + O-Phospho-4-hydroxy-L-threonine <=> 4-Hydroxy-L-threonine + Phytyl phosphate

112835. R106749
   Phytol + Arbutin 6-phosphate <=> Arbutin + Phytyl phosphate

112836. R106751
   Phytol + Guanosine 3'-phosphate <=> Guanosine + Phytyl phosphate

112837. R106752
   Phytol + 2'-Deoxyinosine 5'-phosphate <=> Deoxyinosine + Phytyl phosphate

112838. R106753
   Phytol + 2-Deoxy-D-glucose 6-phosphate <=> 2-Deoxy-D-glucose + Phytyl phosphate

112839. R106754
   Phytol + 2-Deoxy-5-keto-D-gluconic acid 6-phosphate <=> 2-Deoxy-5-keto-D-gluconic acid + Phytyl phosphate

112840. R106755
   Phytol + Adenosyl cobinamide phosphate <=> Adenosyl cobinamide + Phytyl phosphate

112841. R106756
   Phytol + Clitidine 5'-phosphate <=> Clitidine + Phytyl phosphate

112842. R105807
   XDP + Clitidine 5'-phosphate <=> XTP + Clitidine

112843. R106149
   dUDP + Clitidine 5'-phosphate <=> dUTP + Clitidine

112844. R106920
   Salicin + Clitidine 5'-phosphate <=> Salicin 6-phosphate + Clitidine

112845. R107169
   Sorbose + Clitidine 5'-phosphate <=> Sorbose 1-phosphate + Clitidine

112846. R107358
   Geraniol + Clitidine 5'-phosphate <=> Polyprenyl phosphate + Clitidine

112847. R107685
   Viomycin + Clitidine 5'-phosphate <=> O-Phosphoviomycin + Clitidine

112848. R107807
   Galactose + Clitidine 5'-phosphate <=> Aldohexose 6-phosphate + Clitidine

112849. R108229
   Threonate + Clitidine 5'-phosphate <=> 4-Phospho-D-erythronate + Clitidine

112850. R108363
   Destomysin + Clitidine 5'-phosphate <=> 7''-O-Phosphohygromycin + Clitidine

112851. R108664
   Nebularine + Clitidine 5'-phosphate <=> Purine mononucleotide + Clitidine

112852. R108801
   Ribostamycin + Clitidine 5'-phosphate <=> 5''-Phosphoribostamycin + Clitidine

112853. R108782
   Ribostamycin + 3'-Deoxydihydrostreptomycin 6,3''-bis-phosphate <=> 3'-Deoxydihydrostreptomycin 3''-phosphate + 5''-Phosphoribostamycin

112854. R108783
   Ribostamycin + 3'-Deoxydihydrostreptomycin 3''-phosphate <=> 3'-Deoxydihydrostreptomycin + 5''-Phosphoribostamycin

112855. R108785
   Ribostamycin + 1-(5'-Phosphoribosyl)-5-amino-4-imidazolecarboxamide <=> Acadesine + 5''-Phosphoribostamycin

112856. R108786
   Ribostamycin + alpha-D-Galactosyl-(1,1')-sn-glycerol 3-phosphate <=> 3-beta-D-Galactosyl-sn-glycerol + 5''-Phosphoribostamycin

112857. R108787
   Ribostamycin + N1-(5-Phospho-alpha-D-ribosyl)-5,6-dimethylbenzimidazole <=> alpha-Ribazole + 5''-Phosphoribostamycin

112858. R108789
   Ribostamycin + 2-Acyl-1-alkyl-sn-glycero-3-phosphate <=> 1-Alkyl-2-acylglycerol + 5''-Phosphoribostamycin

112859. R108790
   Ribostamycin + 3'-Phosphoadenylylselenate <=> Adenylylselenate + 5''-Phosphoribostamycin

112860. R108791
   Ribostamycin + 3'-CMP <=> Cytidine + 5''-Phosphoribostamycin

112861. R108792
   Ribostamycin + N-Acetyl-O-demethylpuromycin-5'-phosphate <=> N-Acetyl-O-demethylpuromycin + 5''-Phosphoribostamycin

112862. R108793
   Ribostamycin + Phosphatidylinositol-3,4,5-trisphosphate <=> 1-Phosphatidyl-D-myo-inositol 4,5-bisphosphate + 5''-Phosphoribostamycin

112863. R108794
   Ribostamycin + Phosphatidylinositol-3,4,5-trisphosphate <=> 1-Phosphatidyl-1D-myo-inositol 3,5-bisphosphate + 5''-Phosphoribostamycin

112864. R108795
   Ribostamycin + O-Phospho-4-hydroxy-L-threonine <=> 4-Hydroxy-L-threonine + 5''-Phosphoribostamycin

112865. R108796
   Ribostamycin + Arbutin 6-phosphate <=> Arbutin + 5''-Phosphoribostamycin

112866. R108797
   Ribostamycin + Guanosine 3'-phosphate <=> Guanosine + 5''-Phosphoribostamycin

112867. R108798
   Ribostamycin + 2'-Deoxyinosine 5'-phosphate <=> Deoxyinosine + 5''-Phosphoribostamycin

112868. R108799
   Ribostamycin + 2-Deoxy-5-keto-D-gluconic acid 6-phosphate <=> 2-Deoxy-5-keto-D-gluconic acid + 5''-Phosphoribostamycin

112869. R108800
   Ribostamycin + Adenosyl cobinamide phosphate <=> Adenosyl cobinamide + 5''-Phosphoribostamycin

112870. R108802
   Ribostamycin + 1-Deoxy-D-xylulose 5-phosphate <=> 1-Deoxy-D-xylulose + 5''-Phosphoribostamycin

112871. R108803
   Ribostamycin + Clindamycin phosphate <=> Clindamycin + 5''-Phosphoribostamycin

112872. R108804
   Ribostamycin + Kanosamine 6-phosphate <=> Kanosamine + 5''-Phosphoribostamycin

112873. R108806
   Ribostamycin + D-glycero-beta-D-manno-Heptose 1,7-bisphosphate <=> D-glycero-beta-D-manno-Heptose 7-phosphate + 5''-Phosphoribostamycin

112874. R108807
   Ribostamycin + D-glycero-beta-D-manno-Heptose 1,7-bisphosphate <=> D-glycero-beta-D-manno-Heptose 1-phosphate + 5''-Phosphoribostamycin

112875. R108808
   Ribostamycin + 2-(alpha-D-Mannosyl)-3-phosphoglycerate <=> 2(alpha-D-Mannosyl)-D-glycerate + 5''-Phosphoribostamycin

112876. R108809
   Ribostamycin + 1-Phosphatidyl-1D-myo-inositol 3,5-bisphosphate <=> 1-Phosphatidyl-1D-myo-inositol 3-phosphate + 5''-Phosphoribostamycin

112877. R108810
   Ribostamycin + 1-(1-Alkenyl)-sn-glycero-3-phosphate <=> 1-(1-Alkenyl)-sn-glycerol + 5''-Phosphoribostamycin

112878. R104699
   4-Amino-5-hydroxymethyl-2-methylpyrimidine + 1-(1-Alkenyl)-sn-glycero-3-phosphate <=> 4-Amino-2-methyl-5-phosphomethylpyrimidine + 1-(1-Alkenyl)-sn-glycerol

112879. R104820
   Dihydrostreptomycin 3'alpha,6-bisphosphate + 1-(1-Alkenyl)-sn-glycerol <=> Dihydrostreptomycin 3'alpha-phosphate + 1-(1-Alkenyl)-sn-glycero-3-phosphate

112880. R105297
   1D-myo-Inositol 1,3,4,5,6-pentakisphosphate + 1-(1-Alkenyl)-sn-glycerol <=> 1D-myo-Inositol 1,3,4,6-tetrakisphosphate + 1-(1-Alkenyl)-sn-glycero-3-phosphate

112881. R105298
   1D-myo-Inositol 1,3,4,5,6-pentakisphosphate + 1-(1-Alkenyl)-sn-glycerol <=> 1D-myo-Inositol 3,4,5,6-tetrakisphosphate + 1-(1-Alkenyl)-sn-glycero-3-phosphate

112882. R105539
   1-Guanidino-1-deoxy-scyllo-inositol 4-phosphate + 1-(1-Alkenyl)-sn-glycerol <=> 1-Guanidino-1-deoxy-scyllo-inositol + 1-(1-Alkenyl)-sn-glycero-3-phosphate

112883. R105816
   XDP + 1-(1-Alkenyl)-sn-glycero-3-phosphate <=> XTP + 1-(1-Alkenyl)-sn-glycerol

112884. R106158
   dUDP + 1-(1-Alkenyl)-sn-glycero-3-phosphate <=> dUTP + 1-(1-Alkenyl)-sn-glycerol

112885. R106423
   3'-AMP + 1-(1-Alkenyl)-sn-glycerol <=> Adenosine + 1-(1-Alkenyl)-sn-glycero-3-phosphate

112886. R106607
   3'-UMP + 1-(1-Alkenyl)-sn-glycerol <=> Uridine + 1-(1-Alkenyl)-sn-glycero-3-phosphate

112887. R106766
   Phytol + 1-(1-Alkenyl)-sn-glycero-3-phosphate <=> 1-(1-Alkenyl)-sn-glycerol + Phytyl phosphate

112888. R106929
   Salicin + 1-(1-Alkenyl)-sn-glycero-3-phosphate <=> Salicin 6-phosphate + 1-(1-Alkenyl)-sn-glycerol

112889. R107198
   Sorbose + 1-(1-Alkenyl)-sn-glycero-3-phosphate <=> Sorbose 1-phosphate + 1-(1-Alkenyl)-sn-glycerol

112890. R107368
   Geraniol + 1-(1-Alkenyl)-sn-glycero-3-phosphate <=> Polyprenyl phosphate + 1-(1-Alkenyl)-sn-glycerol

112891. R107694
   Viomycin + 1-(1-Alkenyl)-sn-glycero-3-phosphate <=> O-Phosphoviomycin + 1-(1-Alkenyl)-sn-glycerol

112892. R107816
   Galactose + 1-(1-Alkenyl)-sn-glycero-3-phosphate <=> Aldohexose 6-phosphate + 1-(1-Alkenyl)-sn-glycerol

112893. R108238
   Threonate + 1-(1-Alkenyl)-sn-glycero-3-phosphate <=> 4-Phospho-D-erythronate + 1-(1-Alkenyl)-sn-glycerol